One subsystem of AGORA2 Enterococcus faecalis TX0017, a genome-scale metabolic model of Enterococcus faecalis TX0017, version 2.01: 24 reactions and 45 genes.

reaction | equation | compartment | EC | gene rule | PMID
L-Citramalyl-CoA hydro-lyase | (3S)-citramalyl-CoA(5-) <-> Water + itaconyl-CoA(5-) | cytosol | - | WP_002331205.1 | -
aldehyde dehydrogenase (aminoacetaldehyde, nad[c]) | Aminoacetaldehyde + Water + Nicotinamide adenine dinucleotide <-> Glycine + 2 proton + Nicotinamide adenine dinucleotide - reduced | cytosol | 1.2.1.3 | WP_002361555.1 or WP_002357511.1 | -
acetate kinase | Acetate + ATP <-> Acetyl phosphate + ADP | cytosol | 2.7.2.1 | WP_002357064.1 or HMPREF9500_RS07855 | -
phosphotransacetylase | Acetyl-CoA + hydrogenphosphate <-> Acetyl phosphate + Coenzyme A | cytosol | 2.3.1.8 | WP_002355836.1 or HMPREF9500_RS11705 | -
(R)-Acetoin racemase | (R)-Acetoin <-> (S)-Acetoin | cytosol | - | HMPREF9500_RS14455 or WP_002354925.1 or HMPREF9500_RS05030 | -
alcohol dehydrogenase (glycerol) | D-Glyceraldehyde + proton + Nicotinamide adenine dinucleotide - reduced <-> Glycerol + Nicotinamide adenine dinucleotide | cytosol | 1.1.1.1 | HMPREF9500_RS05585 or WP_002401114.1 or WP_002363992.1 or HMPREF9500_RS11950 | -
alcohol dehydrogenase (butanol) | butanol + Nicotinamide adenine dinucleotide <-> Butanal + proton + Nicotinamide adenine dinucleotide - reduced | cytosol | 1.1.1.- | HMPREF9500_RS17975 and unknown gene | -
Dihydroxyacetone phosphotransferase | glycerone + Phosphoenolpyruvate -> Dihydroxyacetone phosphate + Pyruvate | cytosol | 2.7.1.121 | HMPREF9500_RS04210 or HMPREF9500_RS04210 or HMPREF9500_RS04220 or HMPREF9500_RS04215 | -
Methylglyoxal Synthase | Dihydroxyacetone phosphate -> methylglyoxal + hydrogenphosphate | cytosol | 4.2.3.3 | HMPREF9500_RS11755 or WP_002355823.1 | -
Lactoylglutathione Lyase | Reduced glutathione + methylglyoxal -> (R)-S-lactoylglutathionate(1-) | cytosol | 4.4.1.5 | HMPREF9500_RS15965 or WP_002358003.1 | -
Hydroxyacylglutathione Hydrolase | Water + (R)-S-lactoylglutathionate(1-) -> Reduced glutathione + proton + D-lactate | cytosol | 3.1.2.6 | HMPREF9500_RS09785 | -
2-Hydroxyethylenedicarboxylate carboxy-lyase (pyruvate-forming) | Carbon dioxide + Pyruvate <-> enol-Oxaloacetate + proton | cytosol | - | WP_002355939.1 | -
2-aceto-2-hydroxybutanoate synthase | 2-Oxobutanoate + proton + Pyruvate -> (S)-2-Aceto-2-hydroxybutanoate + Carbon dioxide | cytosol | 2.2.1.6 | WP_002357923.1 | -
pyruvate formate lyase | Coenzyme A + Pyruvate -> Acetyl-CoA + Formate | cytosol | 2.3.1.54 | HMPREF9500_RS05485 or HMPREF9500_RS05480 | -
acetaldehyde dehydrogenase (acetylating) | Acetaldehyde + Coenzyme A + Nicotinamide adenine dinucleotide <-> Acetyl-CoA + proton + Nicotinamide adenine dinucleotide - reduced | cytosol | 1.2.1.10 | HMPREF9500_RS05540 or HMPREF9500_RS11950 | -
Acetyl-CoA:carbon-dioxide ligase (ADP-forming) | Acetyl-CoA + Carboxybiotin-carboxyl-carrier protein -> Holocarboxylase (biotin covalent bound to Lys residue of apoC) + Malonyl-CoA | cytosol | 6.4.1.2 | HMPREF9500_RS08810 and HMPREF9500_RS08815 | -
Pyruvate-flavodoxin oxidoreductase (EC 1.2.7.-) | Acetyl-CoA + Carbon dioxide + Reduced ferredoxin <-> Coenzyme A + Oxidized ferredoxin + proton + Pyruvate | cytosol | 1.2.7.1 | HMPREF9500_RS10200 or HMPREF9500_RS18325 | -
Lactaldehyde Dehydrogenase | Water + (S)-lactaldehyde + Nicotinamide adenine dinucleotide -> 2 proton + L-lactate + Nicotinamide adenine dinucleotide - reduced | cytosol | 1.2.1.22 | HMPREF9500_RS09175 | -
S lactate acetaldehyde lyase formate forming | L-lactate -> Acetaldehyde + Formate | cytosol | - | HMPREF9500_RS17895 | -
L-Lactate dehydrogenase, irreversible | 2 Ferricytochrome c + L-lactate -> 2 Ferrocytochrome C + 2 proton + Pyruvate | cytosol | - | WP_002358635.1 or HMPREF9500_RS17130 or HMPREF9500_RS09180 or WP_002356251.1 | -
L-Lactate dehydrogenase (ubiquinone) | L-lactate + Ubiquinone-8 -> Pyruvate + Ubiquinol-8 | cytosol | 1.1.2.3 | WP_002356251.1 or HMPREF9500_RS09180 or HMPREF9500_RS17130 or WP_002358635.1 | -
L-Lactate dehydrogenase (menaquinone) | L-lactate + Menaquinone 8 -> Menaquinol 8 + Pyruvate | cytosol | 1.1.2.3 | WP_002356251.1 or HMPREF9500_RS09180 or WP_002358635.1 or HMPREF9500_RS17130 | -
Malic Enzyme (NADP) | L-malate + Nicotinamide adenine dinucleotide phosphate -> Carbon dioxide + Nicotinamide adenine dinucleotide phosphate - reduced + Pyruvate | cytosol | 1.1.1.40 | HMPREF9500_RS16265 | -
Pyrophosphate:acetate phosphotransferase | Acetate + Diphosphate -> Acetyl phosphate + hydrogenphosphate | cytosol | - | WP_002359647.1 or WP_002363186.1 or HMPREF9500_RS13145 or HMPREF9500_RS10280 or HMPREF9500_RS17745 or HMPREF9500_RS16670 | -

Genes: WP_002355939.1, WP_002331205.1, WP_002361555.1, WP_002357511.1, HMPREF9500_RS05540, HMPREF9500_RS11950, HMPREF9500_RS08810, HMPREF9500_RS08815, WP_002357923.1, WP_002357064.1, HMPREF9500_RS07855, HMPREF9500_RS14455, WP_002354925.1, HMPREF9500_RS05030, HMPREF9500_RS05585, WP_002401114.1, WP_002363992.1, HMPREF9500_RS17975, HMPREF9500_RS04210, HMPREF9500_RS04220, HMPREF9500_RS04215, HMPREF9500_RS09785, HMPREF9500_RS17895, HMPREF9500_RS09175, HMPREF9500_RS15965, WP_002358003.1, WP_002358635.1, HMPREF9500_RS17130, HMPREF9500_RS09180, WP_002356251.1, HMPREF9500_RS16265, HMPREF9500_RS11755, WP_002355823.1, HMPREF9500_RS05485, HMPREF9500_RS05480, HMPREF9500_RS10200, HMPREF9500_RS18325, WP_002359647.1, WP_002363186.1, HMPREF9500_RS13145, HMPREF9500_RS10280, HMPREF9500_RS17745, HMPREF9500_RS16670, WP_002355836.1, HMPREF9500_RS11705

Subsystem: Pyruvate metabolism